Porphyrin and chlorophyll metabolism in Dinoroseobacter shibae (strain DFL 12)
Subsystem of Path2Models BMID000000140832, a genome-scale metabolic model of Dinoroseobacter shibae (strain DFL 12). It holds 68 reactions and 57 genes.
The model assigns no subsystems; reactions are grouped by the KEGG pathway of their KEGG reaction, so a group may be only a fragment of its pathway. Arrows are two-way because the pipeline did not curate directions.

1. succinyl-CoA:glycine C-succinyltransferase (decarboxylating), EC 2.3.1.37
   H(+) + glycine + succinyl-CoA(5-) <-> CoA + CO(2) + 5-aminolevulinate  (intracellular)
   Genes: Dshi_1182 or Dshi_3190 or Dshi_3546

2. 5-aminolevulinate hydro-lyase (adding 5-aminolevulinate and cyclizing; porphobilinogen-forming), EC 4.2.1.24
   H(+) + 2 H2O + porphobilinogen(1-) <-> 2 5-aminolevulinate  (intracellular)
   Genes: Dshi_1563

3. coproporphyrinogen-III:S-adenosyl-L-methionine oxidoreductase(decarboxylating), EC 1.3.99.22
   2 CO(2) + 2 5'-deoxyadenosine + protoporphyrinogen(2-) + 2 L-methionine zwitterion <-> 2 S-adenosyl-L-methionine + coproporphyrinogen III(4-)  (intracellular)
   Genes: Dshi_0541 or Dshi_0659 or Dshi_3460 or Dshi_0674

4. S-adenosyl-L-methionine:magnesium-protoporphyrin-IX O-methyltransferase, EC 2.1.1.11
   S-adenosyl-L-homocysteine + magnesium-protoporphyrin IX 13-monomethyl ester <-> S-adenosyl-L-methionine + Mg-protoporphyrin  (intracellular)
   Genes: Dshi_3538

5. S-adenosyl-L-methionine:uroporphyrin-III C-methyltransferase, EC 2.1.1.107
   H(+) + 2 S-adenosyl-L-homocysteine + dihydrosirohydrochlorin <-> 2 S-adenosyl-L-methionine + uroporphyrinogen III(8-)  (intracellular)
   Genes: Dshi_1155 or Dshi_1671 or Dshi_1692 or Dshi_3179

6. S-adenosyl-L-methionine:cobalt-factor-II C20-methyltransferase, EC 2.1.1.151
   H(+) + S-adenosyl-L-homocysteine + cobalt-factor III <-> S-adenosyl-L-methionine + cobalt-sirohydrochlorin  (intracellular)
   Genes: Dshi_0174

7. R05809, EC 2.1.1.131
   S-adenosyl-L-homocysteine + cobalt-precorrin 4 <-> S-adenosyl-L-methionine + cobalt-precorrin 3  (intracellular)
   Genes: Dshi_0175

8. cobalt-precorrin-4 methyltransferase, EC 2.1.1.133
   H(+) + S-adenosyl-L-homocysteine + cobalt-precorrin 5 <-> S-adenosyl-L-methionine + cobalt-precorrin 4  (intracellular)
   Genes: Dshi_0176

9. S-adenosyl-L-methionine:precorrin-4 C20-methyltransferase, EC 2.1.1.130
   H(+) + precorrin-3A(7-) + S-adenosyl-L-homocysteine <-> S-adenosyl-L-methionine + dihydrosirohydrochlorin  (intracellular)
   Genes: Dshi_0174

10. S-adenosyl-L-methionine:precorrin-3B C17-methyltransferase, EC 2.1.1.131
   2 H(+) + precorrin-4(8-) + S-adenosyl-L-homocysteine <-> precorrin-3B(7-) + S-adenosyl-L-methionine  (intracellular)
   Genes: Dshi_0175

11. S-adenosyl-L-methionine:precorrin-4 C11 methyltransferase, EC 2.1.1.133
   H(+) + precorrin-5(8-) + S-adenosyl-L-homocysteine <-> precorrin-4(8-) + S-adenosyl-L-methionine  (intracellular)
   Genes: Dshi_0176

12. S-Adenosyl-L-methionine:1-precorrin-6Y C5,15-methyltransferase (C-12-decarboxylating), EC 2.1.1.132
   2 H(+) + CO(2) + precorrin-8X(7-) + 2 S-adenosyl-L-homocysteine <-> 2 S-adenosyl-L-methionine + precorrin-6B  (intracellular)
   Genes: Dshi_0173

13. S-adenosyl-L-methionine:cobalt-precorrin-5B (C1)-methyltransferase, EC 2.1.1.195
   2 H(+) + S-adenosyl-L-homocysteine + cobalt-precorrin-6A <-> S-adenosyl-L-methionine + Cobalt-precorrin 5B  (intracellular)
   Genes: Dshi_1691

14. cobalt-precorrin 5A acylhydrolase, EC 3.7.1.12
   H(+) + acetaldehyde + Cobalt-precorrin 5B <-> 2 H(+) + H2O + cobalt-precorrin 5  (intracellular)
   Genes: Dshi_0175

15. R09062
   S-adenosyl-L-homocysteine + Bacteriochlorophyllide d <-> 3-Vinylbacteriochlorophyllide d + S-adenosyl-L-methionine + H2O  (intracellular)
   Genes: Dshi_3533

16. precorrin-6Y:NADP+ oxidoreductase, EC 1.3.1.54
   H(+) + H(+) + precorrin-6A + NADPH <-> NADP(+) + precorrin-6B  (intracellular)
   Genes: Dshi_1690

17. magnesium-protoporphyrin-IX 13-monomethyl ester,NADPH:oxygen oxidoreductase (hydroxylating), EC 1.14.13.81
   2 H2O + NADP(+) + divinyl protochlorophyllide a <-> H(+) + dioxygen + NADPH + 131-oxo-magnesium-protoporphyrin IX 13-monomethyl ester  (intracellular)
   Genes: Dshi_3544 or Dshi_2637

18. R06270
   AH2 + divinyl protochlorophyllide a <-> an oxidized electron acceptor + 131-oxo-magnesium-protoporphyrin IX 13-monomethyl ester  (intracellular)
   Genes: Dshi_2637 or Dshi_3544

19. R06269
   AH2 + 131-oxo-magnesium-protoporphyrin IX 13-monomethyl ester <-> an oxidized electron acceptor + 131-hydroxy-magnesium-protoporphyrin IX 13-monomethyl ester  (intracellular)
   Genes: Dshi_2637 or Dshi_3544

20. R06268
   H2O + an oxidized electron acceptor + magnesium-protoporphyrin IX 13-monomethyl ester <-> AH2 + 131-hydroxy-magnesium-protoporphyrin IX 13-monomethyl ester  (intracellular)
   Genes: Dshi_2637 or Dshi_3544

21. magnesium-protoporphyrin-IX 13-monomethyl ester,NADPH:oxygen oxidoreductase (hydroxylating), EC 1.14.13.81
   2 H2O + NADP(+) + 131-oxo-magnesium-protoporphyrin IX 13-monomethyl ester <-> H(+) + dioxygen + NADPH + 131-hydroxy-magnesium-protoporphyrin IX 13-monomethyl ester  (intracellular)
   Genes: Dshi_3544 or Dshi_2637

22. magnesium-protoporphyrin-IX 13-monomethyl ester,NADPH:oxygen oxidoreductase (hydroxylating), EC 1.14.13.81
   H2O + NADP(+) + 131-hydroxy-magnesium-protoporphyrin IX 13-monomethyl ester <-> H(+) + dioxygen + NADPH + magnesium-protoporphyrin IX 13-monomethyl ester  (intracellular)
   Genes: Dshi_3544 or Dshi_2637

23. Coproporphyrinogen:oxygen oxidoreductase(decarboxylating), EC 1.3.3.3
   2 H(+) + dioxygen + coproporphyrinogen III(4-) <-> 2 CO(2) + 2 H2O + protoporphyrinogen(2-)  (intracellular)
   Genes: Dshi_0674 or Dshi_0541 or Dshi_0659 or Dshi_3460

24. Uroporphyrinogen-III carboxy-lyase, EC 4.1.1.37
   4 H(+) + uroporphyrinogen III(8-) <-> 4 CO(2) + coproporphyrinogen III(4-)  (intracellular)
   Genes: Dshi_2705

25. Uroporphyrinogen I carboxy-lyase, EC 4.1.1.37
   4 H(+) + uroporphyrinogen I <-> 4 CO(2) + coproporphyrinogen I  (intracellular)
   Genes: Dshi_2705

26. chlorophyllide-a:NADP+ 7,8-oxidoreductase, EC 1.3.1.33
   H(+) + NADPH + divinyl protochlorophyllide a <-> Divinyl chlorophyllide a + NADP(+)  (intracellular)
   Genes: Dshi_4160

27. Chlorophyllide-a:NADP+ 7,8-oxidoreductase, EC 1.3.1.33
   H(+) + NADPH + monovinyl protochlorophyllide a <-> NADP(+) + chlorophyllide a  (intracellular)
   Genes: Dshi_4160 or Dshi_3534 or Dshi_3535 or Dshi_3537

28. chlorophyllide-a:phytyl-diphosphate phytyltransferase, EC 2.5.1.62, 3.1.1.14
   H(+) + diphosphate(3-) + chlorophyll a <-> H(+) + chlorophyllide a + Phytyl diphosphate  (intracellular)
   Genes: Dshi_3530

29. ATP-dependent ferredoxin:protochlorophyllide-a 7,8-oxidoreductase, EC 1.3.7.7
   reduced ferredoxin + 2 ATP + chlorophyllide a <-> oxidized ferredoxin + 2 ADP + 2 phosphate + monovinyl protochlorophyllide a  (intracellular)
   Genes: Dshi_3534 or Dshi_3535 or Dshi_3537 or Dshi_4160

30. R06271
   2 H(+) + divinyl protochlorophyllide a <-> monovinyl protochlorophyllide a  (intracellular)
   Genes: Dshi_2636

31. chlorophyllide-a:NADP+ oxidoreductase, EC 1.3.1.33, 1.3.1.75
   H(+) + NADPH + divinyl protochlorophyllide a <-> NADP(+) + monovinyl protochlorophyllide a  (intracellular)
   Genes: Dshi_2636

32. R05812, EC 1.3.1.54
   H(+) + cobalt-precorrin-6A + NADPH <-> NADP(+) + cobalt-dihydro-precorrin 6  (intracellular)
   Genes: Dshi_1690

33. R09058
   3 H(+) + H(+) + Geranylgeranyl diphosphate + 3 NADPH + Bacteriochlorophyllide a <-> diphosphate(3-) + bacteriochlorophyll a + 3 NADP(+)  (intracellular)
   Genes: Dshi_3530 or Dshi_3528

34. R09057
   3 H(+) + Bacteriochlorophyllide b + Geranylgeranyl diphosphate + 3 NADPH <-> diphosphate(3-) + 3 NADP(+) + Bacterio-chlorophyll b  (intracellular)
   Genes: Dshi_3530 or Dshi_3528

35. protoheme IX farnesyltransferase, EC 2.5.1.-
   H2O + heme b + Farnesyl diphosphate <-> diphosphate(3-) + ferroheme o  (intracellular)
   Genes: Dshi_1141

36. R07412
   ferroheme o <-> heme a  (intracellular)
   Genes: Dshi_1512

37. L-glutamate:tRNA(Glu) ligase (AMP-forming), EC 6.1.1.17, 6.1.1.24
   ATP + L-glutamate + tRNA(Glu) <-> diphosphate(3-) + AMP + L-glutamyl-tRNA(Glu)  (intracellular)
   Genes: Dshi_1805 or Dshi_2748

38. R05222, EC 2.7.7.62
   H(+) + GTP + adenosylcobinamide phosphate(1-) <-> diphosphate(3-) + adenosylcobinamide-GDP  (intracellular)
   Genes: Dshi_2979

39. R05223, EC 2.7.8.26
   H(+) + GMP(3-) + adenosylcobalamin <-> adenosylcobinamide-GDP + alpha-ribazole  (intracellular)
   Genes: Dshi_0787

40. chlorophyllide-b:phytyl-diphosphate phytyltransferase, EC 2.5.1.-, 2.5.1.62
   H(+) + chlorophyll b + diphosphate(3-) <-> H(+) + Phytyl diphosphate + chlorophyllide b  (intracellular)
   Genes: Dshi_3530

41. chlorophyll chlorophyllidohydrolase, EC 3.1.1.14
   H(+) + phytol + chlorophyllide b <-> chlorophyll b + H2O  (intracellular)
   Genes: Dshi_3530

42. 3-vinylbacteriochlorophyllide-a:ferredoxin oxidoreductase
   reduced ferredoxin + chlorophyllide a <-> 3-Vinylbacteriochlorophyllide a + oxidized ferredoxin  (intracellular)
   Genes: Dshi_3517 or Dshi_3518 or Dshi_3519

43. 3-hydroxyethylbacteriochlorophyllide-a hydro-lyase (3-vinylbacteriochlorophyllide-a-forming), EC 4.2.1.-
   3-Vinylbacteriochlorophyllide a + H2O <-> 3-Hydroxyethylbacteriochlorophyllide a  (intracellular)
   Genes: Dshi_3533

44. 3-hydroxyethylbacteriochlorophyllide-a:ferredoxin oxidoreductase
   reduced ferredoxin + 3-hydroxyethylchlorophyllide a <-> oxidized ferredoxin + 3-Hydroxyethylbacteriochlorophyllide a  (intracellular)
   Genes: Dshi_3517 or Dshi_3518 or Dshi_3519

45. R09055, EC 1.-.-.-
   3-Hydroxyethylbacteriochlorophyllide a <-> Bacteriochlorophyllide a  (intracellular)
   Genes: Dshi_3516

46. 3-hydroxyethylchlorophyllide-a hydro-lyase (chlorophyllide-a-forming), EC 4.2.1.-
   H2O + chlorophyllide a <-> 3-hydroxyethylchlorophyllide a  (intracellular)
   Genes: Dshi_3533

47. chlorophyll chlorophyllidohydrolase, EC 3.1.1.14
   H2O + chlorophyll a <-> H(+) + phytol + chlorophyllide a  (intracellular)
   Genes: Dshi_3530

48. S-Adenosyl-L-methionine:uroporphyrin-III C-methyltransferase, EC 1.3.1.76, 2.1.1.107
   H(+) + NADH(2-) + sirohydrochlorin <-> NAD(+) + dihydrosirohydrochlorin  (intracellular)
   Genes: Dshi_1155 or Dshi_1671

49. sirohydrochlorin cobalt-lyase, EC 4.99.1.3
   H(+) + cobalt-sirohydrochlorin <-> Co(2+) + sirohydrochlorin  (intracellular)
   Genes: Dshi_0171

50. hydrogenobyrinic-acid-a,c-diamide:cobalt cobalt-ligase (ADP-forming), EC 6.6.1.2
   H2O + ATP + Co(2+) + hydrogenobyrinate a,c-diamide <-> 3 H(+) + ADP + phosphate + cob(II)yrinic acid a,c diamide(4-)  (intracellular)
   Genes: Dshi_0158 or Dshi_2711 or Dshi_2719

51. cobyrinate:L-glutamine amido-ligase (ADP-forming), EC 6.3.5.11
   2 H(+) + 2 ADP + 2 L-glutamate + 2 phosphate + cob(II)yrinic acid a,c diamide(4-) <-> cob(II)yrinate(6-) + 2 H2O + 2 ATP + 2 L-glutamine zwitterion  (intracellular)
   Genes: Dshi_1693

52. R05814, EC 5.4.1.2
   cob(II)yrinate(6-) <-> cobalt-precorrin-8X  (intracellular)
   Genes: Dshi_0172

53. R05224, EC 6.3.5.9
   2 H2O + 2 ATP + 2 L-glutamine zwitterion + hydrogenobyrinate <-> 2 H(+) + 2 ADP + 2 L-glutamate + 2 phosphate + hydrogenobyrinate a,c-diamide  (intracellular)
   Genes: Dshi_1693

54. R05225, EC 6.3.5.10
   4 H(+) + 4 ADP + adenosylcobyrate + 4 L-glutamate + 4 phosphate <-> adenosylcob(III)yrinate a,c-diamide + 4 H2O + 4 ATP + 4 L-glutamine zwitterion  (intracellular)
   Genes: Dshi_2096

55. ATP:cob(I)yrinic acid-a,c-diamide Cobeta-adenosyltransferase, EC 2.5.1.17
   H(+) + ATP + Cob(I)yrinate a,c diamide <-> adenosylcob(III)yrinate a,c-diamide + triphosphate(4-)  (intracellular)
   Genes: Dshi_0157

56. ATP:cobinamide Cobeta-adenosyltransferase, EC 2.5.1.17
   H(+) + cob(I)inamide + ATP <-> triphosphate(4-) + adenosylcobinamide  (intracellular)
   Genes: Dshi_0157

57. R05221, EC 2.7.1.156
   H(+) + ADP + adenosylcobinamide phosphate(1-) <-> ATP + adenosylcobinamide  (intracellular)
   Genes: Dshi_2979

58. R06558, EC 2.7.1.156
   H(+) + GTP + adenosylcobinamide <-> H(+) + GDP(2-) + adenosylcobinamide phosphate(1-)  (intracellular)
   Genes: Dshi_2979

59. adenosylcobyric acid:(R)-1-aminopropan-2-yl phosphate ligase, EC 6.3.1.10
   H(+) + ADP + adenosylcobinamide phosphate(1-) + phosphate <-> (R)-1-ammoniopropan-2-yl phosphate(1-) + ATP + adenosylcobyrate  (intracellular)
   Genes: Dshi_0165 or Dshi_0166

60. adenosylcobyric acid:(R)-1-aminopropan-2-ol ligase (ADP-forming), EC 6.3.1.10
   H(+) + adenosylcobinamide + ADP + phosphate <-> (2R)-2-hydroxypropylammonium + ATP + adenosylcobyrate  (intracellular)
   Genes: Dshi_0165 or Dshi_0166

61. adenosylcobinamide amidohydrolase, EC 3.5.1.90
   H2O + adenosylcobinamide <-> (2R)-2-hydroxypropylammonium + adenosylcobyrate  (intracellular)
   Genes: Dshi_0165 or Dshi_0166

62. S-Adenosyl-L-methionine:uroporphyrin-III C-methyltransferase, EC 4.99.1.4
   H(+) + 2 H(+) + siroheme <-> Fe(2+) + sirohydrochlorin  (intracellular)
   Genes: Dshi_1155 or Dshi_1671

63. protoheme ferro-lyase (protoporphyrin-forming), EC 4.99.1.1
   2 H(+) + heme b <-> Fe(2+) + Protoporphyrin  (intracellular)
   Genes: Dshi_3498

64. Magnesium-protoporphyrin IX chelatase, EC 6.6.1.1
   H2O + ATP + Mg(2+) + Protoporphyrin <-> 3 H(+) + ADP + phosphate + Mg-protoporphyrin  (intracellular)
   Genes: Dshi_3502 or Dshi_3503 or Dshi_3536

65. Hydroxymethylbilane hydro-lyase(cyclizing), EC 4.2.1.75
   H2O + uroporphyrinogen III(8-) <-> preuroporphyrinogen(8-)  (intracellular)
   Genes: Dshi_3416

66. porphobilinogen:(4-[2-carboxyethyl]-3-[carboxymethyl]pyrrol-2-yl)methyltransferase (hydrolysing), EC 2.5.1.61, 4.2.1.24, 4.3.1.8
   H2O + 4 porphobilinogen(1-) <-> 4 NH4(+) + preuroporphyrinogen(8-)  (intracellular)
   Genes: Dshi_2704

67. Precorrin 8X 11,12-methylmutase, EC 5.4.1.2
   H(+) + precorrin-8X(7-) <-> hydrogenobyrinate  (intracellular)
   Genes: Dshi_0172

68. Nicotinate-nucleotide:dimethylbenzimidazole phospho-D-ribosyltransferase, EC 2.4.2.21
   H(+) + alpha-ribazole 5'-phosphate(2-) + nicotinate <-> 5,6-dimethylbenzimidazole + nicotinate beta-D-ribonucleotide  (intracellular)
   Genes: Dshi_0788